One subsystem of NT5014 (franciscozorrilla/melanie_screen_GEMs), a genome-scale metabolic model of an organism or community that the file does not name: 23 reactions and 5 genes.
The model file names no subsystems; reactions are grouped by the subsystem or pathway that their identifiers have in BiGG, VMH, KEGG or MetaCyc, so a group may be only a fragment of its pathway.

reaction | equation | compartment | EC | gene rule | PMID
Chloramphenicol transport via TolC system | Chloramphenicol [periplasm] + H+ [periplasm] -> H+ [cytosol] + Chloramphenicol [extracellular space] | several | - | NZ_DS499577_1_696 or NZ_DS499577_1_697 or (NZ_DS499577_1_696 and NZ_DS499577_1_697) | -
Deoxyadenosine transport via diffusion (extracellular to periplasm) | Deoxyadenosine [extracellular space] <-> Deoxyadenosine [periplasm] | several | - | - | -
Deoxycytidine transport via diffusion (extracellular to periplasm) | Deoxycytidine [extracellular space] <-> Deoxycytidine [periplasm] | several | - | - | -
Fatty acid (dodecanoate) transport via facilitated irreversible diffusion (extracellular to periplasm) | Dodecanoate (n-C12:0) [extracellular space] -> Dodecanoate (n-C12:0) [periplasm] | several | - | NZ_DS499581_1_60 | -
Doxorubicin transport via TolC system | Doxorubicin [periplasm] + H+ [periplasm] -> H+ [cytosol] + Doxorubicin [extracellular space] | several | - | NZ_DS499577_1_696 or NZ_DS499577_1_697 or (NZ_DS499577_1_696 and NZ_DS499577_1_697) | -
Deoxyuridine transport via diffusion (extracellular to periplasm) | Deoxyuridine [extracellular space] <-> Deoxyuridine [periplasm] | several | - | - | -
Ferric-dicitrate transport via ton system (extracellular) | Fe(III)dicitrate [extracellular space] + H+ [periplasm] -> H+ [cytosol] + Fe(III)dicitrate [periplasm] | several | - | NZ_DS499577_1_515 or (NZ_DS499577_1_361 and NZ_DS499577_1_515) | -
Fe-enterobactin transport via ton system (extracellular) | Fe-enterobactin [extracellular space] + H+ [periplasm] -> H+ [cytosol] + Fe-enterobactin [periplasm] | several | - | NZ_DS499577_1_515 | -
Fusidic acid transport via TolC system | Fusidic acid [periplasm] + H+ [periplasm] -> H+ [cytosol] + Fusidic acid [extracellular space] | several | - | NZ_DS499577_1_696 or NZ_DS499577_1_697 or (NZ_DS499577_1_696 and NZ_DS499577_1_697) | -
Hexadecanoate transport via facilitated irreversible diffusion (extracellular to periplasm) | Hexadecanoate (n-C16:0) [extracellular space] -> Hexadecanoate (n-C16:0) [periplasm] | several | - | NZ_DS499581_1_60 | -
Hexadecenoate transport via facilitated irreversible diffusion (extracellular to periplasm) | Hexadecenoate (n-C16:1) [extracellular space] -> Hexadecenoate (n-C16:1) [periplasm] | several | - | NZ_DS499581_1_60 | -
Maltohexaose transport via diffusion (extracellular to periplasm) irreversible | Maltohexaose [extracellular space] -> Maltohexaose [periplasm] | several | - | - | -
Minocycline transport via TolC system | H+ [periplasm] + Minocycline [periplasm] -> H+ [cytosol] + Minocycline [extracellular space] | several | - | NZ_DS499577_1_696 or NZ_DS499577_1_697 or (NZ_DS499577_1_696 and NZ_DS499577_1_697) | -
Octadecanoate transport via facilitated irreversible diffusion (extracellular to periplasm) | Octadecanoate (n-C18:0) [extracellular space] -> Octadecanoate (n-C18:0) [periplasm] | several | - | NZ_DS499581_1_60 | -
Octadecenoate (n-C18:1) transport via facilitated irreversible diffusion (extracellular to periplasm) | Octadecenoate (n-C18:1) [extracellular space] -> Octadecenoate (n-C18:1) [periplasm] | several | - | NZ_DS499581_1_60 | -
Salmochelin S4 Fe III transport via ton system extracellular | H+ [periplasm] + Salmochelin-S4-Fe-III [extracellular space] -> H+ [cytosol] + Salmochelin-S4-Fe-III [periplasm] | several | - | NZ_DS499577_1_515 or (NZ_DS499577_1_361 and NZ_DS499577_1_515) | -
Tetradecanoate transport via facilitated irreversible diffusion (extracellular to periplasm) | Tetradecanoate (n-C14:0) [extracellular space] -> Tetradecanoate (n-C14:0) [periplasm] | several | - | NZ_DS499581_1_60 | -
Tetradecenoate transport via facilitated irreversible diffusion (extracellular to periplasm) | Tetradecenoate (n-C14:1) [extracellular space] -> Tetradecenoate (n-C14:1) [periplasm] | several | - | NZ_DS499581_1_60 | -
Tetracycline transport via TolC system | H+ [periplasm] + Tetracycline [periplasm] -> H+ [cytosol] + Tetracycline [extracellular space] | several | - | NZ_DS499577_1_696 or NZ_DS499577_1_697 or (NZ_DS499577_1_696 and NZ_DS499577_1_697) | -
Novobiocin transport via diffusion (extracellular to periplasm) | Novobiocin [extracellular space] <-> Novobiocin [periplasm] | several | - | none (spontaneous) | -
Novobiocin transport via TolC system | H+ [periplasm] + Novobiocin [periplasm] -> H+ [cytosol] + Novobiocin [extracellular space] | several | - | NZ_DS499577_1_696 or NZ_DS499577_1_697 or (NZ_DS499577_1_696 and NZ_DS499577_1_697) | -
Rifampin transport via diffusion (extracellular to periplasm) | Rifampin [extracellular space] <-> Rifampin [periplasm] | several | - | none (spontaneous) | -
Rifampin transport via TolC system | H+ [periplasm] + Rifampin [periplasm] -> H+ [cytosol] + Rifampin [extracellular space] | several | - | NZ_DS499577_1_696 or NZ_DS499577_1_697 or (NZ_DS499577_1_696 and NZ_DS499577_1_697) | -

Genes: NZ_DS499577_1_696, NZ_DS499577_1_697, NZ_DS499581_1_60, NZ_DS499577_1_515, NZ_DS499577_1_361

Subsystem: Transport, Outer Membrane